AGORA2 Mycoplasma pneumoniae 19294: genome-scale metabolic model of Mycoplasma pneumoniae 19294 (version 2.01)
AGORA2 reconstructs the metabolism of human-associated microbes: drafts from KBase/ModelSEED refined with the DEMETER pipeline (Heinken et al. 2023, PMID 36658342).

The model has 642 reactions, 637 metabolites and 285 genes. Metabolites by compartment: cytoplasm 514, extracellular 123.
Reactions are grouped by the subsystem they have in other AGORA2 strains.

Subsystems (reactions, genes):
- Exchange/demand reaction: 129, 111
- Transport, extracellular: 120, 16
- Glycerophospholipid metabolism: 83, 20
- Fatty acid synthesis: 50, 0
- Nucleotide interconversion: 41, 26
- Glycolysis/gluconeogenesis: 19, 18
- Peptide metabolism: 18, 4
- NAD metabolism: 11, 10
- Folate metabolism: 10, 11
- Pentose phosphate pathway: 9, 10
- Fructose and mannose metabolism: 9, 10
- CoA synthesis: 8, 3
- Pyruvate metabolism: 8, 9
- Purine catabolism: 8, 5
- Valine, leucine, and isoleucine metabolism: 7, 2
- Respiration: 6, 10
- Pyrimidine catabolism: 6, 6
- Vitamin B12 metabolism: 5, 0
- Methionine and cysteine metabolism: 5, 4
- Miscellaneous: 5, 3
- Pyrimidine synthesis: 5, 5
- Pentose and glucuronate interconversions: 5, 8
- Propanoate metabolism: 4, 5
- Arginine and proline metabolism: 4, 8
- Nucleotide salvage pathway: 4, 6
- Cell wall biosynthesis: 4, 5
- Thiamine metabolism: 4, 2
- Xenobiotics metabolism: 3, 4
- Fatty acid oxidation: 3, 1
- Vitamin B2 metabolism: 3, 2
- Aminosugar metabolism: 3, 4
- Vitamin A metabolism: 3, 2
- Sulfur metabolism: 3, 3
- Glutathione metabolism: 2, 4
- Flavonoid, isoflavonoid, and polyphenol metabolism: 2, 2
- Beta-alanine metabolism: 2, 3
- Atrazine degradation: 2, 2
- Transport: 2, 0
- Starch and sucrose metabolism: 2, 2
- Urea cycle: 2, 1
- Galactose metabolism: 2, 4
- Glycine, serine, alanine, and threonine metabolism: 2, 1
- Reactions with no subsystem: 2, 0
- Terpenoid backbone biosynthesis: 2, 2
- Others: 2, 3
- Ubiquinone and other terpenoid-quinone biosynthesis: 1, 0
- Alanine and aspartate metabolism: 1, 0
- Drug metabolism: 1, 1
- Glutamate metabolism: 1, 2
- tRNA Charging: 1, 1
- Lipopolysaccharide biosynthesis: 1, 2
- Histone phosphorylation: 1, 2
- Vitamin B6 metabolism: 1, 0
- CoA catabolism: 1, 0
- Oxidative phosphorylation: 1, 2
- Nucleotide sugar metabolism: 1, 2
- Lipoate metabolism: 1, 1
- ROS detoxification: 1, 1